Cardiolipin Biosynthesis CL(14:1(9Z)/14:1(9Z)/16:1(9Z)/20:1(11Z)) (SMP0009773, PW010631)

Organism: Saccharomyces cerevisiae
Category: Metabolite Pathway / Metabolic

Description
The biosynthesis of cardiolipin (CL) begins in the endoplasmic reticulum. Glycerone phosphate interacts with an NADPH resulting in the release of NADP and glycerol 3-phosphate. Glycerol 3-phosphate reacts with glycerol-3-phosphate O-acyltransferase resulting in the release of 1-acyl-sn-glycerol 3-phosphate (lysophosphatidic acid or LysoPA). The resulting compound reacts with an acyl-CoA via lysophosphatidate acyltransferase, resulting in the release of a phosphatidic acid (PA or 1,2-diacyl-sn-glycerol 3-phosphate). Phosphatidic acid is transported to the mitochondrial outer membrane. Once in, it gets transported into the mitochondrial inner membrane. The phosphatidic acid reacts with cytidine triphosphate through a phosphatidate cytidyltransferase resulting in the release of a CDP-diacylglycerol (CDP-DG). The resulting compound reacts with a glycerol 3-phosphate through a CDP-diacylglycerol-glycerol-3-phosphate 3-phosphatidyltransferase resulting in the release of cytidine monophosphate and phosphatidylglycerophosphate (PGP). PGP reacts with phosphatidylglycerophosphatase GEP4 resulting in the release of phosphatidylglycerol (PG). PG reacts with a CDP-DG through a cardiolipin synthase resulting in the release of CL and cytidine monophosphate. Cardiolipin remodelling begins with the removal of an acyl chain to form 1-monolysocardiolipin (1-MLCL) via the lipase Cld1p. This is followed by the enzyme Taz1p transferring an acyl chain from a phospholipid (e.g. phosphatidylcholine) to reform cardiolipin.

Steps
1. Hydrogen Ion + Glycerone phosphate + NADPH => NADP + Glycerol 3-phosphate
2. (2E)-Hexadecenoyl-CoA + Glycerol 3-phosphate => Coenzyme A + 1-palmitoylglycerol 3-phosphate; catalyst: Glycerol-3-phosphate O-acyltransferase (GPT2, SCT1)
3. Palmityl-CoA + 1-palmitoylglycerol 3-phosphate => Coenzyme A + PA(14:1(9Z)/14:1(9Z)); catalyst: oleoyl-CoA: lysophosphatidate acyltransferase (LOA1, ALE1, TGL4, SLC1, TGL5)
4. Transport: PA(14:1(9Z)/14:1(9Z)) [Mitochondrial Outer Membrane] => PA(14:1(9Z)/14:1(9Z)) [Inner Membrane]; transporter: Ups1/Mdm35p heterodimer (UPS1, MDM35)
5. Transport: PA(14:1(9Z)/14:1(9Z)) [Endoplasmic Reticulum] => PA(14:1(9Z)/14:1(9Z)) [Mitochondrial Outer Membrane]; transporter: ERMES COMPLEX (MMM1, MDM12, MDM10, MDM34)
6. Cytidine triphosphate + Hydrogen Ion + PA(14:1(9Z)/14:1(9Z)) => CDP-DG(14:1(9Z)/14:1(9Z)) + Pyrophosphate; catalyst: Phosphatidate cytidylyltransferase (CDS1, TAM41); EC 2.7.7.41
7. CDP-DG(14:1(9Z)/14:1(9Z)) + Glycerol 3-phosphate => Cytidine monophosphate + PGP(16:0/16:0) + Hydrogen Ion; catalyst: CDP-diacylglycerol--glycerol-3-phosphate 3-phosphatidyltransferase (PGS1); EC 2.7.8.5
8. Water + PGP(16:0/16:0) => PG(16:0/16:0) + Phosphate; catalyst: Phosphatidylglycerophosphatase GEP4, mitochondrial (GEP4); EC 3.1.3.27
9. PG(16:0/16:0) + CDP-DG(16:1(9Z)/20:1(11Z)) => Cytidine monophosphate + Hydrogen Ion + CL(14:1(9Z)/14:1(9Z)/16:1(9Z)/20:1(11Z)); catalyst: Cardiolipin synthase (CMP-forming) (CRD1); EC 2.7.8.41
10. CL(14:1(9Z)/14:1(9Z)/16:1(9Z)/20:1(11Z)) => CL(14:1(9Z)/14:1(9Z)/16:1(9Z)/20:1(11Z)) (the change is not specified)
11. CL(14:1(9Z)/14:1(9Z)/16:1(9Z)/20:1(11Z)) => 1-MLCL(0:0/16:0/16:0/16:0); catalyst: lipase Cldp1 (CENPK1137D_3078)
12. 1-MLCL(0:0/16:0/16:0/16:0) => 2-MLCL(16:0/16:0/16:0/0:0)
13. 2-MLCL(16:0/16:0/16:0/0:0) => 2-MLCL(16:0/16:0/16:0/0:0) (the change is not specified)
14. 2-MLCL(16:0/16:0/16:0/0:0) => CL(14:1(9Z)/14:1(9Z)/16:1(9Z)/20:1(11Z)); catalyst: transacylase Taz1p (CENPK1137D_1833)

Proteins
Glycerol-3-phosphate O-acyltransferase 2 (GPT2, P36148); Glycerol-3-phosphate O-acyltransferase 1 (SCT1, P32784); acyl-CoA:lyso-phospholipid acyltransferase (ALE1, Q08548); Probable 1-acyl-sn-glycerol-3-phosphate acyltransferase (SLC1, P33333); Lipase 4 (TGL4, P36165); Lysophosphatidic acid:oleoyl-CoA acyltransferase 1 (LOA1, Q06508); Lipase 5 (TGL5, Q12043); CDP-diacylglycerol--glycerol-3-phosphate 3-phosphatidyltransferase (PGS1, P25578); Phosphatidate cytidylyltransferase, mitochondrial (TAM41, P53230); Phosphatidylglycerophosphatase GEP4, mitochondrial (GEP4, P38812); Protein UPS1, mitochondrial (UPS1, Q05776); Mitochondrial distribution and morphology protein 34 (MDM34, P53083); Phosphatidate cytidylyltransferase (CDS1, P38221); Mitochondrial distribution and morphology protein 35 (MDM35, O60200); Maintenance of mitochondrial morphology protein 1 (MMM1, P41800); Mitochondrial distribution and morphology protein 10 (MDM10, P18409); Mitochondrial distribution and morphology protein 12 (MDM12, Q92328); Cardiolipin synthase (CMP-forming) (CRD1, Q07560); lipase Cldp1 (CENPK1137D_3078, N1P9W4); transacylase Taz1p (CENPK1137D_1833, N1NWI7)

Metabolites
(2E)-Hexadecenoyl-CoA; 1-MLCL(0:0/16:0/16:0/16:0); 1-palmitoylglycerol 3-phosphate; 2-MLCL(16:0/16:0/16:0/0:0); CDP-DG(14:1(9Z)/14:1(9Z)); CDP-DG(16:1(9Z)/20:1(11Z)); CL(14:1(9Z)/14:1(9Z)/16:1(9Z)/20:1(11Z)); Coenzyme A; Cytidine monophosphate; Cytidine triphosphate; Glycerol 3-phosphate; Glycerone phosphate; Hydrogen Ion; NADP; NADPH; PA(14:1(9Z)/14:1(9Z)); PG(16:0/16:0); PGP(16:0/16:0); Palmityl-CoA; Phosphate; Pyrophosphate; Water

References
PMID 8196651, PMID 7961476, PMID 15210723, PMID 7476212, PMID 8789261, PMID 9169874, PMID 11544256, PMID 8196765, PMID 24374639, PMID 7608137, PMID 1332308, PMID 8972579, PMID 8203164